Pathway: 2-Oxocarboxylic acid metabolism - Magallana angulata (Portugese oyster)
KEGG pathway canu01210
Organism: Magallana angulata (Portugese oyster) (Eukaryotes > Animals > other Protostomes > Mollusks)
Derived from the reference map by orthology, which does not show that the pathway is active here.
Class: Pathway map

2-Oxocarboxylic acids, also called 2-oxo acids and alpha-keto acids, are the most elementary set of metabolites that includes pyruvate (2-oxopropanoate), 2-oxobutanoate, oxaloacetate (2-oxosuccinate) and 2-oxoglutarate. This diagram illustrates the architecture of chain extension and modification reaction modules for 2-oxocarboxylic acids. The chain extension module RM001 is a tricarboxylic pathway where acetyl-CoA derived carbon is used to extend the chain length by one. The chain modification modules RM002 (including RM032) and RM033, together with a reductive amination step (RC00006 or RC00036), generate basic and branched-chain amino acids, respectively. The modification module RM030 is used in the biosynthesis of glucosinolates, a class of plant secondary metabolites, for conversion to oxime followed by addition of thio-glucose moiety. Furthermore, the chain extension from 2-oxoadipate to 2-oxosuberate is followed by coenzyme B biosynthesis in methonogenic archaea.

## Citrate cycle, first carbon oxidation, oxaloacetate => 2-oxoglutarate (module M00010, complete in this genome)
Step 1: Oxaloacetate + Acetyl-CoA => Citrate. Citrate + CoA <=> Acetyl-CoA + H2O + Oxaloacetate (R00351, EC 2.3.3.1). Catalysed by citrate synthase: 128163618.
Step 2: Citrate => Isocitrate. Citrate <=> cis-Aconitate + H2O (R01325, EC 4.2.1.3). Catalysed by aconitate hydratase: 128164693, 128172970. Then: Isocitrate <=> cis-Aconitate + H2O (R01900, EC 4.2.1.3). Catalysed by aconitate hydratase: 128164693, 128172970. Alternatively: Citrate <=> Isocitrate (R01324, EC 4.2.1.3). Catalysed by aconitate hydratase: 128164693, 128172970.
Step 3: Isocitrate => 2-Oxoglutarate. Isocitrate + NADP+ <=> Oxalosuccinate + NADPH + H+ (R01899, EC 1.1.1.42). Catalysed by isocitrate dehydrogenase: 128156919, 128165371. Then: Oxalosuccinate <=> 2-Oxoglutarate + CO2 (R00268, EC 1.1.1.42). Catalysed by isocitrate dehydrogenase: 128156919, 128165371. Alternatively: Isocitrate + NADP+ <=> 2-Oxoglutarate + CO2 + NADPH + H+ (R00267, EC 1.1.1.42). Catalysed by isocitrate dehydrogenase: 128156919, 128165371. Alternatively: Isocitrate + NAD+ <=> 2-Oxoglutarate + CO2 + NADH + H+ (R00709, EC 1.1.1.41). Catalysed by isocitrate dehydrogenase (NAD+): 128158688, 128178466, 128191149.

## Further reactions
N-Acetylornithine => L-Ornithine. N-Acetylornithine + H2O <=> Acetate + L-Ornithine (R00669, EC 3.5.1.14). Catalysed by aminoacylase: 128159489, 128159490, 128159517.
2-Oxoglutarate <=> L-Glutamate. L-Alanine + 2-Oxoglutarate <=> Pyruvate + L-Glutamate (R00258, EC 2.6.1.2). Catalysed by alanine transaminase: 128160042, 128187842.
Links 2-Oxoglutarate + L-Phenylalanine and L-Glutamate + Phenylpyruvate. L-Phenylalanine + 2-Oxoglutarate <=> Phenylpyruvate + L-Glutamate (R00694, EC 2.6.1.1). Catalysed by aspartate aminotransferase, cytoplasmic: 128180445; aspartate aminotransferase, mitochondrial: 128190599.
Links 2-Oxoglutarate + L-Tyrosine and L-Glutamate + 3-(4-Hydroxyphenyl)pyruvate. L-Tyrosine + 2-Oxoglutarate <=> 3-(4-Hydroxyphenyl)pyruvate + L-Glutamate (R00734, EC 2.6.1.1). Catalysed by aspartate aminotransferase, cytoplasmic: 128180445; aspartate aminotransferase, mitochondrial: 128190599.
2-Oxoglutarate => Succinyl-CoA. 2-Oxoglutarate + CoA + NAD+ <=> Succinyl-CoA + CO2 + NADH + H+ (R08549, EC 1.2.1.105). Catalysed by 2-oxoglutarate dehydrogenase E1 component: 128167770; dihydrolipoyl dehydrogenase: 128159442; 2-oxoglutarate dehydrogenase E2 component (dihydrolipoamide succinyltransferase): 128178973.
2-Oxoadipate => Glutaryl-CoA. 2-Oxoadipate + CoA + NAD+ <=> Glutaryl-CoA + CO2 + NADH + H+ (R01933, EC 1.2.1.-). Catalysed by dihydrolipoyl dehydrogenase: 128159442; 2-oxoglutarate dehydrogenase E2 component (dihydrolipoamide succinyltransferase): 128178973; 2-oxoadipate dehydrogenase E1 component: 128178410.
2-Oxoadipate <=> L-2-Aminoadipate. L-2-Aminoadipate + 2-Oxoglutarate <=> 2-Oxoadipate + L-Glutamate (R01939, EC 2.6.1.39). Catalysed by kynurenine/2-aminoadipate aminotransferase: 128166494.
Pyruvate => Acetyl-CoA. Pyruvate + CoA + NAD+ <=> Acetyl-CoA + CO2 + NADH + H+ (R00209, EC 1.2.1.104). Catalysed by pyruvate dehydrogenase E1 component subunit alpha: 128185669; pyruvate dehydrogenase E1 component subunit beta: 128161284; dihydrolipoyl dehydrogenase: 128159442; pyruvate dehydrogenase E2 component (dihydrolipoyllysine-residue acetyltransferase): 128155449.
3-Methyl-2-oxobutanoic acid => 2-Methylpropanoyl-CoA. 3-Methyl-2-oxobutanoic acid + CoA + NAD+ <=> 2-Methylpropanoyl-CoA + CO2 + NADH + H+ (R01210, EC 1.2.1.25). Catalysed by 2-oxoisovalerate dehydrogenase E1 component subunit alpha: 128177964; 2-oxoisovalerate dehydrogenase E1 component subunit beta: 128184969; dihydrolipoyl dehydrogenase: 128159442; 2-oxoisovalerate dehydrogenase E2 component (dihydrolipoyl transacylase): 128168102, 128168231.
2-Oxobutanoate <=> (S)-2-Aminobutanoate. L-Alanine + 2-Oxobutanoate <=> Pyruvate + (S)-2-Aminobutanoate (R10992, EC 2.6.1.44). Catalysed by alanine-glyoxylate transaminase / (R)-3-amino-2-methylpropionate-pyruvate transaminase: 128188489.
(S)-3-Methyl-2-oxopentanoic acid => (S)-2-Methylbutanoyl-CoA. (S)-3-Methyl-2-oxopentanoic acid + CoA + NAD+ <=> (S)-2-Methylbutanoyl-CoA + CO2 + NADH + H+ (R03171, EC 1.2.1.25). Catalysed by 2-oxoisovalerate dehydrogenase E1 component subunit alpha: 128177964; 2-oxoisovalerate dehydrogenase E1 component subunit beta: 128184969; dihydrolipoyl dehydrogenase: 128159442; 2-oxoisovalerate dehydrogenase E2 component (dihydrolipoyl transacylase): 128168102, 128168231.
Oxaloacetate <=> L-Aspartate. L-Aspartate + 2-Oxoglutarate <=> Oxaloacetate + L-Glutamate (R00355, EC 2.6.1.1). Catalysed by aspartate aminotransferase, cytoplasmic: 128180445; aspartate aminotransferase, mitochondrial: 128190599.
4-Methyl-2-oxopentanoate => 3-Methylbutanoyl-CoA. 4-Methyl-2-oxopentanoate + CoA + NAD+ <=> 3-Methylbutanoyl-CoA + CO2 + NADH + H+ (R01651, EC 1.2.1.25). Catalysed by 2-oxoisovalerate dehydrogenase E1 component subunit alpha: 128177964; 2-oxoisovalerate dehydrogenase E1 component subunit beta: 128184969; dihydrolipoyl dehydrogenase: 128159442; 2-oxoisovalerate dehydrogenase E2 component (dihydrolipoyl transacylase): 128168102, 128168231.
L-Alanine <=> Pyruvate. L-Alanine + Glyoxylate <=> Pyruvate + Glycine (R00369, EC 2.6.1.44). Catalysed by alanine-glyoxylate transaminase / (R)-3-amino-2-methylpropionate-pyruvate transaminase: 128188489; alanine-glyoxylate transaminase / serine-glyoxylate transaminase / serine-pyruvate transaminase: 128187009.

## Modules complete in this genome
Lysine degradation, lysine => saccharopine => acetoacetyl-CoA (M00032)
Citrate cycle, first carbon oxidation, oxaloacetate => 2-oxoglutarate (M00010)
Citrate cycle, second carbon oxidation, 2-oxoglutarate => oxaloacetate (M00011)
Pyruvate oxidation, pyruvate => acetyl-CoA (M00307)
